Transport [c, p] in Saccharomyces cerevisiae S288C
Subsystem of Model Exported from COBRA Toolbox (hongzhonglu/yeast_GEM_multi_omics_analysis), a genome-scale metabolic model of Saccharomyces cerevisiae S288C. It holds 26 reactions.

1. 4-hydroxy-2-oxoglutarate transport (r_1610)
   4-hydroxy-2-oxoglutarate (s_0282) <=> 4-hydroxy-2-oxoglutarate (s_0284)  (cytoplasm)

2. acetylcarnitine transport (r_1638)
   O-acetylcarnitine (s_1237) => O-acetylcarnitine (s_1235)  (cytoplasm)

3. AKG transporter, peroxisome (r_1647)
   2-oxoglutarate (s_0180) <=> 2-oxoglutarate (s_0184)  (cytoplasm)

4. aspartate-glutamate transporter (r_1659)
   L-aspartate (s_0973) + L-glutamate (s_0995) <=> L-aspartate (s_0976) + L-glutamate (s_0991)  (cytoplasm)

5. carnitine transport (r_1673)
   (R)-carnitine (s_0021) => (R)-carnitine (s_0024)  (cytoplasm)

6. carnitine-acetylcarnitine carrier (r_1674)
   (R)-carnitine (s_0021) + O-acetylcarnitine (s_1237) => (R)-carnitine (s_0024) + O-acetylcarnitine (s_1235)  (cytoplasm)

7. CO2 transport (r_1695)
   CO2 (s_0456) <=> CO2 (s_0462)  (cytoplasm)

8. coenzyme A transport (r_1700)
   CoA (s_0534) <=> CoA (s_0529)  (cytoplasm)

9. diphosphate transport (r_1747)
   diphosphate (s_0633) <=> diphosphate (s_0638)  (cytoplasm)

10. fatty acid transport (r_1776)
   octanoate (s_1248) <=> octanoate (s_1253)  (cytoplasm)

11. glyoxylate transport (r_1817)
   glyoxylate (s_0779) <=> glyoxylate (s_0781)  (cytoplasm)

12. H+ diffusion (r_1830)
   H+ (s_0794) <=> H+ (s_0801)  (cytoplasm)

13. L-erythro-4-hydroxyglutamate transport (r_1885)
   erythro-4-hydroxy-L-glutamic acid (s_0677) <=> erythro-4-hydroxy-L-glutamic acid (s_0679)  (cytoplasm)

14. NMN transport (r_1971)
   NMN (s_1224) <=> NMN (s_1228)  (cytoplasm)

15. O2 transport (r_1980)
   oxygen (s_1275) <=> oxygen (s_1279)  (cytoplasm)

16. oxidized thioredoxin transport (r_1991)
   TRX1 disulphide (s_1620) <=> TRX1 disulphide (s_1623)  (cytoplasm)

17. reduced thioredoxin transport (r_2037)
   TRX1 (s_1616) <=> TRX1 (s_1619)  (cytoplasm)

18. tyrosine transport (r_2087)
   L-tyrosine (s_1051) <=> L-tyrosine (s_1054)  (cytoplasm)

19. water diffusion (r_2098)
   H2O (s_0803) <=> H2O (s_0809)  (cytoplasm)

20. butyrate (n-C4:0) transport, cytoplasm-peroxisome (r_2229)
   butyrate (s_2828) <=> butyrate (s_2882)  (cytoplasm)

21. hexanoate (n-C6:0) transport, cytoplasm-peroxisome (r_2230)
   hexanoate (s_2829) <=> hexanoate (s_2883)  (cytoplasm)

22. 3-(4-hydroxyphenyl)pyruvate transport (r_4601)
   3-(4-hydroxyphenyl)pyruvate (s_0204) + H+ (s_0794) <=> 3-(4-hydroxyphenyl)pyruvate (s_0206) + H+ (s_0801)  (cytoplasm)

23. propionate transport, cytosol (r_4686)
   propionate (s_4251) <=> propionate (s_4250)  (cytoplasm)
   Note: added for FA ester pathways (PR #190)

24. citrate/isocitrate antiport (r_1688)
   citrate (s_0522) + isocitrate (s_0942) <=> citrate (s_0525) + isocitrate (s_0940)  (cytoplasm)

25. citrate/malate antiport (r_1689)
   (S)-malate (s_0066) + citrate (s_0525) <=> (S)-malate (s_0069) + citrate (s_0522)  (cytoplasm)

26. malate/oxaloacetate shuttle (r_1930)
   (S)-malate (s_0069) + oxaloacetate (s_1271) <=> (S)-malate (s_0066) + oxaloacetate (s_1274)  (cytoplasm)